A KEGG organism pathway
Organism: Taylorella asinigenitalis 14/45 (Prokaryotes > Bacteria > Betaproteobacteria > Taylorella)
The steps and any description are KEGG's general ones. This genome's genes are matched to them by orthology.

Reaction sequence 1
1. L-Serine <=> O-Acetyl-L-serine. L-Serine + Acetyl-CoA <=> O-Acetyl-L-serine + CoA (R00586, EC 2.3.1.30). Catalysed by serine O-acetyltransferase: KUM_1359.
2. O-Acetyl-L-serine + Hydrogen sulfide => L-Cysteine. O-Acetyl-L-serine + Hydrogen sulfide <=> L-Cysteine + Acetate (R00897, EC 2.5.1.47). Catalysed by cysteine synthase: KUM_0846.

Reaction sequence 2 (genes listed for only part of it)
1. L-Aspartate => 4-Phospho-L-aspartate. ATP + L-Aspartate <=> ADP + 4-Phospho-L-aspartate (R00480, EC 2.7.2.4). Catalysed by aspartate kinase: ask (KUM_0370).
2. 4-Phospho-L-aspartate => L-Aspartate 4-semialdehyde. L-Aspartate 4-semialdehyde + Orthophosphate + NADP+ <=> 4-Phospho-L-aspartate + NADPH + H+ (R02291, EC 1.2.1.11). Catalysed by aspartate-semialdehyde dehydrogenase: asd (KUM_0024).
3. L-Aspartate 4-semialdehyde <=> L-Homoserine. L-Homoserine + NAD+ <=> L-Aspartate 4-semialdehyde + NADH + H+ (R01773, EC 1.1.1.3). Catalysed by homoserine dehydrogenase: KUM_0474. Alternatively: L-Homoserine + NADP+ <=> L-Aspartate 4-semialdehyde + NADPH + H+ (R01775, EC 1.1.1.3). Catalysed by homoserine dehydrogenase: KUM_0474.
4. L-Homoserine <=> O-Succinyl-L-homoserine. Succinyl-CoA + L-Homoserine <=> CoA + O-Succinyl-L-homoserine (R01777, EC 2.3.1.46). Catalysed by homoserine O-acetyltransferase/O-succinyltransferase: metX (KUM_1209).
5. O-Succinyl-L-homoserine => L-Cystathionine. Reaction R03260. No gene is listed for this step.
6. From the product of step 3: L-Homoserine => O-Phospho-L-homoserine. Reaction R01771. No gene is listed for this step.
7. O-Phospho-L-homoserine => L-Cystathionine. Reaction R13363. No gene is listed for this step.
8. L-Cystathionine => L-Homocysteine. Reaction R01286. No gene is listed for this step.
9. L-Homocysteine => L-Methionine. 5-Methyltetrahydropteroyltri-L-glutamate + L-Homocysteine <=> Tetrahydropteroyltri-L-glutamate + L-Methionine (R04405, EC 2.1.1.14). Catalysed by 5-methyltetrahydropteroyltriglutamate--homocysteine methyltransferase: KUM_1290.

Reaction sequence 3 (genes listed for only part of it)
1. L-Methionine => S-Adenosyl-L-methionine. Orthophosphate + Diphosphate + S-Adenosyl-L-methionine <=> ATP + L-Methionine + H2O (R00177, EC 2.5.1.6). Catalysed by S-adenosylmethionine synthetase: metK (KUM_1215).
2. S-Adenosyl-L-methionine => S-Adenosyl-L-homocysteine. S-Adenosyl-L-methionine + DNA cytosine <=> S-Adenosyl-L-homocysteine + 5-Methylcytosine in DNA (R04858, EC 2.1.1.37). Catalysed by DNA (cytosine-5)-methyltransferase 1: KUM_0692, hhaIM (KUM_0828).
3. S-Adenosyl-L-homocysteine => L-Homocysteine. S-Adenosyl-L-homocysteine + H2O <=> Adenosine + L-Homocysteine (R00192, EC 3.13.2.1). Catalysed by adenosylhomocysteinase: ahcY (KUM_1216).
4. L-Serine + L-Homocysteine => L-Cystathionine. Reaction R01290. No gene is listed for this step.

Further reactions
* 4-Methylthio-2-oxobutanoic acid => L-Methionine. 4-Methylthio-2-oxobutanoic acid + L-Glutamate <=> L-Methionine + 2-Oxoglutarate (R07396, EC 2.6.1.57). Catalysed by aromatic-amino-acid transaminase: tyrB (KUM_0043).
* Methanethiol => L-Methionine. O-Acetyl-L-homoserine + Methanethiol <=> L-Methionine + Acetate (R00651, EC 2.5.1.49). Catalysed by O-acetylhomoserine (thiol)-lyase: KUM_0146.
* L-Homoserine => O-Acetyl-L-homoserine. Acetyl-CoA + L-Homoserine <=> CoA + O-Acetyl-L-homoserine (R01776, EC 2.3.1.31). Catalysed by homoserine O-acetyltransferase/O-succinyltransferase: metX.
* O-Acetyl-L-homoserine => L-Homocysteine. O-Acetyl-L-homoserine + Hydrogen sulfide <=> L-Homocysteine + Acetate (R01287, EC 2.5.1.49). Catalysed by O-acetylhomoserine (thiol)-lyase: KUM_0146.
* O-Acetyl-L-homoserine => L-Homocysteine. O-Acetyl-L-homoserine + Thiosulfate + Thioredoxin + H+ <=> L-Homocysteine + Sulfite + Thioredoxin disulfide + Acetate (R02026). Catalysed by O-acetylhomoserine (thiol)-lyase: KUM_0146.
* Mercaptopyruvate => Pyruvate. Mercaptopyruvate + Thioredoxin <=> Hydrogen sulfide + Pyruvate + Thioredoxin disulfide (R03105, EC 2.8.1.2). Catalysed by thiosulfate/3-mercaptopyruvate sulfurtransferase: KUM_0301.
* O-Phospho-L-serine <=> 3-Phosphonooxypyruvate. O-Phospho-L-serine + 2-Oxoglutarate <=> 3-Phosphonooxypyruvate + L-Glutamate (R04173, EC 2.6.1.52). Catalysed by phosphoserine aminotransferase: serC (KUM_0418).
* 3-Phosphonooxypyruvate <=> 3-Phospho-D-glycerate. 3-Phospho-D-glycerate + NAD+ <=> 3-Phosphonooxypyruvate + NADH + H+ (R01513, EC 1.1.1.95). Catalysed by D-3-phosphoglycerate dehydrogenase / 2-oxoglutarate reductase: serA (KUM_1162).
* O-Phospho-L-serine => L-Cysteine. O-Phospho-L-serine + Hydrogen sulfide <=> L-Cysteine + Orthophosphate (R07274, EC 2.5.1.47). Catalysed by cysteine synthase: KUM_0846.
* (2R)-3-Sulfolactate <=> 3-Sulfopyruvate. (2R)-3-Sulfolactate + NAD+ <=> 3-Sulfopyruvate + NADH + H+ (R07136, EC 1.1.1.37). Catalysed by malate dehydrogenase: KUM_0429.

The pathway described above: Cysteine and methionine metabolism - Taylorella asinigenitalis 14/45
KEGG pathway tat00270
Class: Metabolism > Amino acid metabolism

Cysteine and methionine are sulfur-containing amino acids. Cysteine is synthesized from serine through different pathways in different organism groups. In bacteria and plants, cysteine is converted from serine (via acetylserine) by transfer of hydrogen sulfide. In animals, methionine-derived homocysteine is used as sulfur source and its condensation product with serine (cystathionine) is converted to cysteine. Cysteine is metabolized to pyruvate in multiple routes. Methionine is an essential amino acid, which animals cannot synthesize. In bacteria and plants, methionine is synthesized from aspartate. S-Adenosylmethionine (SAM), synthesized from methionine and ATP, is a methyl group donor in many important transfer reactions including DNA methylation for regulation of gene expression. SAM may also be used to regenerate methionine in the methionine salvage pathway.

Modules complete in this genome
* Cysteine biosynthesis, serine => cysteine (M00021)
